AGORA 1.03 Blautia wexlerae DSM 19850: Aminosugar metabolism
Organism: Blautia wexlerae DSM 19850
16 reactions and 24 genes.

1. N-Acetylglucosamine 2-Epimerase (ACGAM2E), EC 5.1.3.8
   N-acetyl-D-glucosamine <-> N-acetyl-D-mannosamine  (cytosol)
   Genes: g.207068.CDS.2557

2. N-Acetyl-D-Mannosamine Kinase (AMANK), EC 2.7.1.60
   N-acetyl-D-mannosamine + ATP -> N-acetyl-D-mannosamine 6-phosphate(2-) + ADP + proton  (cytosol)
   Genes: g.207068.CDS.1051

3. N-acetylmannosamine 6-phosphate epimerase (AMANAPEr), EC 5.1.3.9
   N-acetyl-D-mannosamine 6-phosphate(2-) <-> N-acetyl-D-glucosamine 6-phosphate(2-)  (cytosol)
   Genes: g.207068.CDS.1935

4. Phosphoacetylglucosamine Mutase (ACGAMPM), EC 5.4.2.3
   N-acetyl-D-glucosamine 6-phosphate(2-) <-> N-Acetyl-D-glucosamine 1-phosphate  (cytosol)
   Genes: g.207068.CDS.4063

5. UDP-N-Acetylglucosamine Diphosphorylase (UAGDP), EC 2.7.7.23
   N-Acetyl-D-glucosamine 1-phosphate + proton + UTP -> Diphosphate + UDP-N-acetyl-alpha-D-glucosamine(2-)  (cytosol)
   Genes: (unknown gene and g.207068.CDS.725) or (g.207068.CDS.4384 or g.207068.CDS.1106 or g.207068.CDS.1946)

6. UDP-N-acetylglucosamine 2-epimerase (UAG2E), EC 5.1.3.14
   UDP-N-acetyl-alpha-D-glucosamine(2-) <-> UDP-N-acetyl-D-mannosamine  (cytosol)
   Genes: g.207068.CDS.1159

7. beta-1,4-N-acetylmannosaminyltransferase (UACMAMAT)
   UDP-N-acetyl-D-mannosamine + Undecaprenyl diphospho N-acetyl-glucosamine <-> N-Acetyl-beta-D-mannosaminyl-1,4-N-acetyl-D- glucosaminyldiphosphoundecaprenol + proton + UDP  (cytosol)
   Genes: unknown gene

8. UDP-N-acetyl-D-glucosamine 2-epimerase (Hydrolysis) (UAG2EMA), EC 3.2.1.183, 5.1.3.14, 5.1.3.7
   Water + UDP-N-acetyl-alpha-D-glucosamine(2-) <-> N-acetyl-D-mannosamine + proton + UDP  (cytosol)
   Genes: g.207068.CDS.1159

9. UDP-N-Acetylglucosamine 4-Epimerase (UAG4E), EC 5.1.3.2, 5.1.3.7
   UDP-N-acetyl-alpha-D-glucosamine(2-) <-> UDP-N-acetyl-D-galactosamine(2-)  (cytosol)
   Genes: g.207068.CDS.3197 or g.207068.CDS.1409

10. UDP-N-acetylglucosamine 1-carboxyvinyltransferase (EC 2.5.1.7) (UAGCVT_r)
   Phosphoenolpyruvate + UDP-N-acetyl-alpha-D-glucosamine(2-) <-> hydrogenphosphate + UDP-N-acetyl-3-O-(1-carboxyvinyl)-D-glucosamine  (cytosol)
   Genes: g.207068.CDS.1554 or g.207068.CDS.1162

11. N-Acetylglucosamine-6-Phosphate Deacetylase (AGDC), EC 3.5.1.25
   N-acetyl-D-glucosamine 6-phosphate(2-) + Water -> acetate + D-Glucosamine 6-phosphate  (cytosol)
   Genes: g.207068.CDS.1183 or g.207068.CDS.1603

12. Glucosamine-6-Phosphate Deaminase (G6PDA), EC 3.5.99.6
   D-Glucosamine 6-phosphate + Water -> D-Fructose 6-phosphate + Ammonium  (cytosol)
   Genes: (g.207068.CDS.1316 or g.207068.CDS.1061) or g.207068.CDS.1102

13. Glutamine-Fructose-6-Phosphate Transaminase (GF6PTA), EC 2.6.1.16
   D-Fructose 6-phosphate + L-glutamine -> D-Glucosamine 6-phosphate + L-glutamate(1-)  (cytosol)
   Genes: g.207068.CDS.826

14. N-Acetylneuraminate lyase (ACNML), EC 4.1.3.3
   N-acetylneuraminate -> N-acetyl-D-mannosamine + pyruvate  (cytosol)
   Genes: g.207068.CDS.1924 or g.207068.CDS.1924

15. CMP Sialic Acid Synthase (CMPSAS)
   N-acetylneuraminate + CTP -> CMP-N-acetyl-beta-neuraminate(2-) + Diphosphate  (cytosol)
   Genes: g.207068.CDS.2017

16. UDPgalactopyranose mutase (UDPGALM), EC 5.4.99.9
   UDP-D-galactose(2-) -> UDP-D-galacto-1,4-furanose  (cytosol)
   Genes: g.207068.CDS.1291 or g.207068.CDS.4070 or g.207068.CDS.862